Generated by homology with MetaCyc database (JunGeng/Microbiota-D3): ethylene biosynthesis V (engineered)
Organism: Streptococcus salivarius
5 reactions and 4 genes.

1. enolase;phosphoglycerate enolase;phosphopyruvate hydratase, EC 4.2.1.11
   2-phospho-D-glycerate ⇌ phosphoenolpyruvate + H2O  (system)
   Genes: WP_002886048.1
   Rhea 10167; KEGG R00658

2. phosphoenolpyruvate carboxylase, EC 4.1.1.31
   hydrogencarbonate + phosphoenolpyruvate → oxaloacetate + phosphate  (system)
   Genes: WP_038675726.1
   KEGG R00345

3. citrate synthase, EC 2.3.3.16, 2.3.3.1
   acetyl-CoA + oxaloacetate + H2O → citrate + CoA + H+  (system)
   Genes: WP_022496835.1
   Rhea 16846; KEGG R00351

4. citrate hydro-lyase;citrate dehydratase;citrate hydro-lyase (cis-aconitate-forming);aconitase;aconitate hydratase;Cytoplasmic aconitate hydratase
   citrate ⇌ cis-aconitate + H2O  (system)
   Genes: WP_038675738.1
   Rhea 10231; KEGG R01325

5. D-threo-isocitrate hydro-lyase (cis-aconitate-forming);aconitate hydratase;aconitase
   cis-aconitate + H2O ⇌ D-threo-isocitrate  (system)
   Genes: WP_038675738.1
   Rhea 22147; KEGG R01900